One subsystem of 521393.3 (emmamglass/ProbioticsAndWomensHealth), a genome-scale metabolic model of Actinomyces timonensis DSM 23838: 6 reactions and 14 genes.
The model file names no subsystems; reactions are grouped by the subsystem or pathway that their identifiers have in BiGG, VMH, KEGG or MetaCyc, so a group may be only a fragment of its pathway.
Gene identifiers with a prefix, such as myl:C3E77_01360, appear to be sequence matches in KEGG and can belong to other species.

1. Hexokinase, EC 2.7.1.1, 2.7.1.2
   ATP + D-Glucose <-> D-glucose-6-phosphate + ADP + H+  (cytosol)
   Genes: myl:C3E77_01360 or psim:KR76_11095 or actc:CHIBA101_2370 or actp:B6G06_02810

2. Dtdp-4-Dehydrorhamnose Reductase, EC 1.1.1.133
   dTDP-4-oxo-L-rhamnose + NADPH + H+ <-> dTDP-rhamnose + NADP  (cytosol)
   Genes: aos:AXE84_07825

3. Dttp:Alpha-D-Glucose-1-Phosphate Thymidylyltransferase, EC 2.7.7.24
   Glucose-1-phosphate + TTP <-> PPi + dTDPglucose  (cytosol)
   Genes: actp:B6G06_07605 or xyl:ET495_09035

4. Dtdp-Glucose 4,6-Dehydratase, EC 4.2.1.46
   dTDPglucose -> dTDP-4-oxo-6-deoxy-D-glucose + H2O  (cytosol)
   Genes: actc:CHIBA101_1972

5. Myo-Inositol-1(Or 4)-Monophosphatase, EC 3.1.3.25
   Inositol 3-phosphate + H2O -> Phosphate + L-Inositol  (cytosol)
   Genes: actp:B6G06_03690

6. myo-Inositol:NAD+ 2-oxidoreductase, EC 1.1.1.18
   NAD + L-Inositol <-> 2-Inosose + NADH + H+  (cytosol)
   Genes: actp:B6G06_06865 or actc:CHIBA101_0675 or kqi:F1D05_28160 or lch:Lcho_3282 or actc:CHIBA101_1837

Genes: myl:C3E77_01360, psim:KR76_11095, actc:CHIBA101_2370, actp:B6G06_02810, aos:AXE84_07825, actp:B6G06_07605, xyl:ET495_09035, actp:B6G06_06865, actc:CHIBA101_0675, kqi:F1D05_28160, lch:Lcho_3282, actc:CHIBA101_1837, actc:CHIBA101_1972, actp:B6G06_03690

Subsystem: Streptomycin biosynthesis